Path2Models BMID000000141984: Butirosin and neomycin biosynthesis
Organism: Mycobacterium tuberculosis KZN 4207
1 reaction and 1 gene.
The model assigns no subsystems; reactions are grouped by the KEGG pathway of their KEGG reaction, so a group may be only a fragment of its pathway. Arrows are two-way because the pipeline did not curate directions.

1. ATP:D-glucose 6-phosphotransferase (MNXR2720_i), EC 2.7.1.1, 2.7.1.2
   H(+) + beta-D-glucose 6-phosphate(2-) + ADP <-> ATP + D-glucopyranose  (intracellular)
   Genes: TBSG_00665
   KEGG R00299